SRR9220693.asm1 (Gibbons-Lab/2021_microbiome_course_data): Thiamine metabolism
Organism: an organism or community that the file does not name
5 reactions and 4 genes.
The model file names no subsystems; reactions are grouped by the subsystem or pathway that their identifiers have in BiGG, VMH, KEGG or MetaCyc, so a group may be only a fragment of its pathway.

- 5-amino-1-(5-phospho-D-ribosyl)imidazole + 2 H+ -> 4-Amino-5-hydroxymethyl-2-methylpyrimidine + Glycolaldehyde + Phosphate in the cytosol. 4 amino 5 hydroxymethyl 2 methylpyrimidine synthetase, encoded by k141_22_339.
- H2O + Thiamin monophosphate -> Phosphate + Thiamin in the cytosol. Thiamin phosphatase (EC 3.1.3.2), no gene assigned.
- ATP + Thiamin -> AMP + H+ + Thiamine diphosphate in the cytosol. Thiamine diphosphokinase (EC 2.7.6.2), encoded by k141_17_106.
- H2O + Thiamin -> 4-Amino-5-hydroxymethyl-2-methylpyrimidine + 4-Methyl-5-(2-hydroxyethyl)-thiazole + H+ in the cytosol. Thiaminase (EC 3.5.99.2), encoded by k141_22_548.
- L-Cysteine + 1-deoxy-D-xylulose + Oxidized ferredoxin + L-Tyrosine -> 4-Hydroxy-benzyl alcohol + 4-Methyl-5-(2-hydroxyethyl)-thiazole + CO2 + Reduced ferredoxin + H2O + 2 H+ + Ammonium + Pyruvate in the cytosol. Thiazole synthesis from xylulose, encoded by k141_25_374.